28035.9 (emmamglass/PATHGENN), a genome-scale metabolic model of Staphylococcus lugdunensis: subsystems with one or two reactions
The model file names no subsystems; reactions are grouped by the subsystem or pathway that their identifiers have in BiGG, VMH, KEGG or MetaCyc, so a group may be only a fragment of its pathway.
The model names genes by KEGG entries, such as slg:SLGD_01397. These are probably homologs, not this organism's own genes.

- Pyruvate + NAD + CoA <=> NADH + CO2 + Acetyl-CoA in the cytosol. Pyruvate Dehydrogenase (EC 1.2.1.-, 1.2.1.M10, 1.2.4.1), encoded by slg:SLGD_01397 or slg:SLGD_01781 or slg:SLGD_00232 or cbar:PATL70BA_2412 or ppd:Ppro_1027 or slg:SLGD_01779 or slg:SLGD_00229 or pet:PEIBARAKI_5469 or slg:SLGD_00513 or slg:SLGD_01782 or slg:SLGD_01780.
Subsystem: pyruvate fermentation to acetate and lactate I

- 2-Oxoglutarate + NAD + CoA <=> Succinyl-CoA + NADH + CO2 in the cytosol. 2-Oxoglutarate dehydrogenase complex (EC 1.2.1.M9, 1.2.4.2, 1.8.1.4), encoded by slg:SLGD_01397 or slg:SLGD_01506 or cbar:PATL70BA_2412 or slg:SLGD_01779 or slg:SLGD_00229 or slg:SLGD_00513 or slg:SLGD_01507.
Subsystem: superpathway of cytosolic glycolysis (plants), pyruvate dehydrogenase and TCA cycle

- GM2 + H2O <=> N-Acetyl-beta-D-galactosamine + GM3 in the cytosol. N-Acetyl-D-galactosaminyl-(N-acetylneuraminyl)-D-galactosyl-D- glucosylceramide N-acetylhexosaminohydrolase (EC 3.2.1.52), encoded by sln:SLUG_00250.
Subsystem: Glycosphingolipid biosynthesis - ganglio series

- SALC + NADH + O2 + 2 H+ => Catechol + H2O + NAD + CO2 in the cytosol. Salicylate Nadh Oxygen Oxidoreductase 1 Hydroxylating Decarboxylating (EC 1.14.13.1), encoded by amr:AM1_2165 or sgv:B1H19_08400.
Subsystem: Dioxin degradation

- 1-Hydroxy-2-naphthoate + NADH + O2 + 2 H+ => 1,2-Naphthalenediol + H2O + NAD + CO2 in the cytosol. 1-Hydroxy-2-Naphthoate,Nadh:Oxygen Oxidoreductase (2-Hydroxylating, Decarboxylating) (EC 1.14.13.1, 1.14.13.135), encoded by amr:AM1_2165 or sgv:B1H19_08400.
- Phthalate + NADH + O2 + H+ => Phthalate-4,5-cis-dihydrodiol + NAD in the cytosol. Phthalate,NADH:oxygen oxidoreductase (4,5-hydroxylating) (EC 1.14.12.7), encoded by rid:RIdsm_00904.
Subsystem: Polycyclic aromatic hydrocarbon degradation

- Plasmenylethanolamine + H2O <=> 1-Alkenyl-2-acylglycerol + H+ + Phosphoethanolamine in the cytosol. Plasmenylethanolamine ethanolamine phosphohydrolase (EC 3.1.4.3), encoded by sln:SLUG_00320.
Subsystem: Ether lipid metabolism

- D-fructose-6-phosphate + Glyceraldehyde3-phosphate <=> D-Xylulose5-phosphate + D-Erythrose4-phosphate in the cytosol. Transketolase, Putative (EC 2.2.1.1), encoded by sln:SLUG_15560 or apv:Apar_0129.
- Glycerone-phosphate + D-Erythrose4-phosphate <=> Sedoheptulose 1,7-bisphosphate in the cytosol. Sedoheptulose 1,7-Bisphosphate D-Glyceraldehyde-3-Phosphate-Lyase (EC 4.1.2.-, 4.1.2.13), encoded by slg:SLGD_00899 or slg:SLGD_00388.
Subsystem: Carbon fixation in photosynthetic organisms

- Dolichyl phosphate + UDP-glucose + H+ <=> Dolichyl beta-D-glucosyl phosphate + UDP in the cytosol. Dolichyl-phosphate beta-glucosyltransferase (EC 2.4.1.117), encoded by asoc:CB4_04185.
Subsystem: N-Glycan biosynthesis

- (R)-Lipoic acid + ATP => PPi + Lipoyl-AMP in the cytosol. ATP:lipoate adenylyltransferase (EC 2.7.7.63), encoded by mta:Moth_1939 or slg:SLGD_01841 or slg:SLGD_00254.
- Lipoyl-AMP + Apoprotein <=> Protein N6-(lipoyl)lysine + AMP + 2 H+ in the cytosol. rxn07585 (EC 2.7.7.63), encoded by mta:Moth_1939 or slg:SLGD_01841 or slg:SLGD_00254.
Subsystem: Lipoic acid metabolism

- 2-Oxepanone + H2O => 6-Hydroxyhexanoate + H+ in the cytosol. epsilon-Caprolactone lactonohydrolase (EC 3.1.1.-, 3.1.1.17), encoded by kphy:AOZ06_24390 or sez:Sez_0446 or mfj:MFLOJ_45320 or emx:FKV68_30950 or seq:SZO_15360.
- N-Cyclohexylformamide + H+ <=> Cyclohexyl isocyanide + H2O in the cytosol. N-cyclohexylformamide hydro-lyase (EC 4.2.1.103), encoded by bdf:WI26_18185.
Subsystem: Caprolactam degradation

- Glu-tRNA(Gln) + H2O + ATP + L-Glutamine <=> Gln-tRNA(Gln) + ADP + Phosphate + L-Glutamate + H+ in the cytosol. Glu-Trna(Gln):L-Glutamine Amido-Ligase(Adp-Forming) (EC 6.3.5.7), encoded by slg:SLGD_01026 or slg:SLGD_01028 or slg:SLGD_01027.
- Asn-tRNA(Asn) + ADP + Phosphate + L-Glutamate + 2 H+ <=> Asp-tRNA(Asn) + H2O + ATP + L-Glutamine in the cytosol. Asp-tRNA(Asn):L-glutamine amido-ligase (ADP-forming) (EC 6.3.5.6), encoded by slg:SLGD_01026 or slg:SLGD_01028 or slg:SLGD_01027.
Subsystem: Aminoacyl-tRNA biosynthesis

- 3,4-Dihydroxymandelaldehyde + NADH + H+ <=> 3,4-Dihydroxyphenylethyleneglycol + NAD in the cytosol. 3,4-Dihydroxyphenylglycolaldehyde Reductase (EC 1.1.1.1), encoded by std:SPPN_10495 or slg:SLGD_02225 or reh:H16_B1699.
- 3-Fumarylpyruvate + H2O => Pyruvate + H+ + Fumarate in the cytosol. 3-Fumarylpyruvate Fumarylhydrolase (EC 3.7.1.-, 3.7.1.20, 3.7.1.5), encoded by ptb:DER53_14340.
Subsystem: Tyrosine metabolism

- Retinol + NAD <=> Retinal + NADH + H+ in the cytosol. Retinol Dehydrogenase (EC 1.1.1.1, 1.1.1.105), encoded by std:SPPN_10495 or slg:SLGD_02225 or reh:H16_B1699.
Subsystem: Retinol metabolism

- Itaconate + ATP + CoA <=> Itaconyl-CoA + ADP + Phosphate in the cytosol. Itaconate--CoA ligase (ADP-forming) (EC 6.2.1.5), encoded by sln:SLUG_16530 or sln:SLUG_16520.
Subsystem: C5-Branched dibasic acid metabolism

- Acetoacetyl-CoA + H2O + Acetyl-CoA => HMG-CoA + CoA + H+ in the cytosol. Hydroxymethylglutaryl Coa Synthase, Mitochondrial (EC 2.3.3.10, 4.1.3.5), encoded by slg:SLGD_00446.
Subsystem: Synthesis and degradation of ketone bodies

- 3-Oxostearoyl-CoA + NADPH + H+ <=> 3-Hydroxystearoyl-CoA + NADP in the cytosol. rxn07573 (EC 1.1.1.-), encoded by slg:SLGD_00349 or dte:Dester_1016 or sch:Sphch_3974 or slg:SLGD_01675 or slg:SLGD_00219 or slg:SLGD_00216 or slg:SLGD_01614.
Subsystem: Biosynthesis of unsaturated fatty acids

- NADP + Propionyl-CoA <=> NADPH + H+ + Acrylyl-CoA in the cytosol. Propanoyl-Coa:Nadp+ 2-Oxidoreductase, Nucleus (EC 1.3.1.-, 1.3.1.84), encoded by ccx:COCOR_03605 or slg:SLGD_00663.
Subsystem: Carbon fixation pathways in prokaryotes

- Molybdopterin + ATP <=> 5'-O-{[({[(5aR,8R,9aR)-2-amino-4-oxo-6-sulfanyl-7-sulfido-3,5,5a,8,9a,10-hexahydro-4H-pyrano[3,2-g]pteridin-8-yl]methoxy}phosphinato)oxy]phosphinato}adenosine + PPi in the cytosol. ATP:molybdopterin adenylyltransferase (EC 2.7.7.75), encoded by slg:SLGD_00750.
- Molybdate + 5'-O-{[({[(5aR,8R,9aR)-2-amino-4-oxo-6-sulfanyl-7-sulfido-3,5,5a,8,9a,10-hexahydro-4H-pyrano[3,2-g]pteridin-8-yl]methoxy}phosphinato)oxy]phosphinato}adenosine + H+ <=> Mo-molybdopterin + H2O + AMP in the cytosol. Adenylyl-Molybdopterin:Molybdate Molybdate Transferase (Amp-Forming) (EC 2.10.1.1), encoded by sln:SLUG_07500 or aai:AARI_04680 or iva:Isova_2221 or lxl:KDY119_02433.
Subsystem: molybdenum cofactor biosynthesis

- 3-Hydroxybutanoyl-CoA <=> H2O + Crotonyl-CoA in the cytosol. Atech2 (EC 4.2.1.119, 4.2.1.17, 4.2.1.55), encoded by dex:HWD60_13890.
Subsystem: unsaturated, even numbered fatty acid beta-oxidation

- beta-D-Glucosyl-2-coumarinate + H2O <=> beta-D-Glucose + 2-Coumarinate in the cytosol. Beta-D-Glucosyl-2-Coumarinate Glucohydrolase (EC 3.2.1.21), encoded by now:GBF35_11770 or mfol:DXT68_14260.
- 5-Hydroxyferuloyl-CoA + S-Adenosyl-L-methionine <=> Sinapoyl-CoA + S-Adenosyl-homocysteine + H+ in the cytosol. S-Adenosyl-L-Methionine:Caffeoyl-Coa 3-O-Methyltransferase (EC 2.1.1.104), encoded by bce:BC4378.
Subsystem: Phenylpropanoid biosynthesis

- ATP + CoA + Propionate => PPi + AMP + H+ + Propionyl-CoA in the cytosol. Propionate--Coa Ligase (EC 6.2.1.1, 6.2.1.17), encoded by slg:SLGD_00376 or slg:SLGD_01199.
Subsystem: beta-alanine biosynthesis II

- Aminofructose 6-phosphate + ribose-5-phosphate <=> Iminoerythrose 4-phosphate + Sedoheptulose7-phosphate in the cytosol. 1-deoxy-1-imino-D-erythrose 4-phosphate synthase (EC 2.2.1.1), encoded by sln:SLUG_15560 or apv:Apar_0129.
Subsystem: Biosynthesis of ansamycins

- Glycerone + Phosphoenolpyruvate => Pyruvate + Glycerone-phosphate in the cytosol. Phosphoenolpyruvate:glycerone phosphotransferase (EC 2.7.1.121), encoded by cai:Caci_1098 or slg:SLGD_02172.
Subsystem: glycerol degradation V

- Sulfatide + H2O <=> Cerebroside + Sulfate + H+ in the cytosol. Sulfatide sulfohydrolase (EC 3.1.6.1, 3.1.6.8), encoded by vir:X953_15095.
Subsystem: Sphingolipid metabolism

- Estrone 3-sulfate + H2O => Estrone + Sulfate + H+ in the cytosol. Estrone 3-sulfate sulfohydrolase (EC 3.1.6.1, 3.1.6.2), encoded by vir:X953_15095.
Subsystem: Steroid hormone biosynthesis

- UDP-N-acetylglucosamine + Undecaprenylphosphate <=> Undecaprenyl diphospho N-acetyl-glucosamine + UMP in the cytosol. Udp-N-Acetyl-D-Glucosamine:Undecaprenyl-Phosphate N-Acetyl-D-Glucosamine Phosphotransferase (EC 2.7.8.33), encoded by slg:SLGD_02082.
Subsystem: enterobacterial common antigen biosynthesis

- O-Acetyl-L-serine + Selenide <=> Selenocysteine + Acetate in the cytosol. O3-Acetyl-L-serine acetate-lyase (adding hydrogen sulfide) (EC 2.5.1.47), encoded by lgn:ABM34_10170 or slg:SLGD_02395.
Subsystem: superpathway of seleno-compound metabolism

- 15(S)-HPETE + 2 GSH => Oxidized glutathione + 15(S)-HETE + H2O in the cytosol. Glutathione: 15-HPETE oxidoreductase (EC 1.11.1.9), encoded by slg:SLGD_01586.
- 5(S)-HPETE + 2 GSH => 5-HETE + H2O + Oxidized glutathione in the cytosol. Glutathione: 5-HPETE oxidoreductase (EC 1.11.1.9), encoded by slg:SLGD_01586.
Subsystem: Arachidonic acid metabolism

- D-Ribulose5-phosphate <=> D-Arabinose5-phosphate in the cytosol. D-Arabinose-5-Phosphate Aldose-Ketose-Isomerase (EC 5.3.1.13), encoded by sgy:Sgly_1598 or psya:AOT82_565.
Subsystem: superpathway of (Kdo)2-lipid A biosynthesis

- H2O + Trehalose 6-phosphate <=> beta-D-Glucose + beta-D-Glucose 6-phosphate in the cytosol. R06113 (EC 3.2.1.122, 3.2.1.93), encoded by slg:SLGD_02440.
Subsystem: trehalose degradation I (low osmolarity)

- Inositol 1-phosphate + H2O => L-Inositol + Phosphate in the cytosol. 1D-myo-Inositol 1-phosphate phosphohydrolase (EC 3.1.3.25), encoded by sln:SLUG_07170 or slg:SLGD_01767.
- Inositol 4-phosphate + H2O => Phosphate + L-Inositol in the cytosol. 1D-myo-Inositol 4-phosphate phosphohydrolase (EC 3.1.3.25), encoded by sln:SLUG_07170 or slg:SLGD_01767.
Subsystem: Inositol phosphate metabolism

- NADPH + FMN + H+ <=> NADP + FMNH2 in the cytosol. FMN reductase (EC 1.5.1.-, 1.5.1.29, 1.5.1.38), encoded by slg:SLGD_02479 or ava:Ava_2443.
Subsystem: Butirosin and neomycin biosynthesis

- 2 Farnesyldiphosphate => PPi + H+ + Presqualene diphosphate in the cytosol. Farnesyl-diphosphate:farnesyl-diphosphate farnesyltransferase (EC 2.5.1.-, 2.5.1.103, 2.5.1.21), encoded by slg:SLGD_00187.
Subsystem: Steroid biosynthesis

- H2O + 3 ATP + L-Cysteine + L-Valine + L-2-Aminoadipate => ACV + 3 PPi + 3 AMP + 6 H+ in the cytosol. N-(5-Amino-5-Carboxypentanoyl)-L-Cysteinyl-D-Valine Synthase (EC 6.3.2.26), encoded by amyy:YIM_39185.
Subsystem: Penicillin and cephalosporin biosynthesis

- KDO + CTP => CMP-KDO + PPi + H+ in the cytosol. CTP:3-deoxy-D-manno-octulosonate cytidylyltransferase (EC 2.7.7.38), encoded by lyj:FKV23_08795.
- UDP-2,3-bis(3-hydroxytetradecanoyl)glucosamine + Lipid X <=> Lipid A disaccharide + UDP in the cytosol. Udp-2,3-Bis(3-Hydroxytetradecanoyl)Glucosamine:2,3-Bis-(3-Hydroxytetradecanoyl)-Alpha-D-Glucosaminyl-1-Phosphate 2,3-Bis(3-Hydroxytetradecanoyl)-Glucosaminyltransferase (EC 2.4.1.182), encoded by bacc:BRDCF_p905.
Subsystem: Lipopolysaccharide biosynthesis

- 5-Fluoromuconolactone + H2O <=> F- + 2 H+ + Maleylacetate in the cytosol. 5-fluoromuconolactone lactonohydrolase (EC 3.1.1.45), encoded by dpg:DESPIGER_0862.
- 4-Fluoromuconolactone + H2O <=> 2 H+ + F- + Maleylacetate in the cytosol. 4-fluoromuconolactone lactonohydrolase (EC 3.1.1.45), encoded by dpg:DESPIGER_0862.
Subsystem: Fluorobenzoate degradation

- 2-Chloro-5-methyl-cis-dienelactone + H2O <=> 2-Chloro-5-methylmaleylacetate + H+ in the cytosol. Dienelactone Hydrolase (EC 3.1.1.45), encoded by dpg:DESPIGER_0862.
- 3-Chloro-2-methylmaleylacetate + H+ => 3-Chloro-2-methyldienelactone + H2O in the cytosol. Dienelactone Hydrolase (EC 3.1.1.45), encoded by dpg:DESPIGER_0862.
Subsystem: Toluene degradation

- NH3 + Toxopyrimidine => (4-amino-2-methylpyrimidin-5-yl)methanaminium + H2O + H+ in the cytosol. 4-amino-5-aminomethyl-2-methylpyrimidine aminohydrolase (EC 3.5.99.2), encoded by slg:SLGD_00928.
Subsystem: base-degraded thiamine salvage

- ATP + Dephospho-CoA <=> 2'-(5''-triphosphoribosyl)-3'-dephospho-CoA + Adenine in the cytosol. Atp:3'-Dephospho-Coa 5-Triphosphoribosyltransferase (EC 2.4.2.52, 2.7.8.25), encoded by auh:AWM75_07060.
Subsystem: citrate lyase activation

- dTDP-3-amino-3,4,6-trideoxy-alpha-D-glucose + 2 S-Adenosyl-L-methionine => dTDP-alpha-D-desosamine + 2 S-Adenosyl-homocysteine + 2 H+ in the cytosol. S-Adenosyl-L-Methionine:Dtdp-3-Amino-3,4,6-Trideoxy-Alpha-D-Glucopyranose 3-N,N-Dimethyltransferase (EC 2.1.1.234), encoded by ams:AMIS_50600.
Subsystem: Polyketide sugar unit biosynthesis

- Demethylphosphinothricin + Acetyl-CoA <=> N-Adpt + CoA + H+ in the cytosol. acetyl-CoA:demethylphosphinothricin N-acetyltransferase (EC 2.3.1.-, 2.3.1.183), encoded by mmw:Mmwyl1_0493.
Subsystem: Phosphonate and phosphinate metabolism

- Pyruvate + L-Aspartate4-semialdehyde => Dihydrodipicolinate + 2 H2O + H+ in the cytosol. L-Aspartate-4-Semialdehyde Hydro-Lyase (Adding Pyruvate And Cyclizing) (EC 4.2.1.52), no gene assigned.
Subsystem: L-lysine biosynthesis I

- Nitrite [extracellular] + Nitrate [extracellular] <=> Nitrite [cytosol] + Nitrate [cytosol]. nitrate transport in via nitrite antiport, no gene assigned.
Subsystem: nitrate reduction I (denitrification)

- Isopentenyldiphosphate + Farnesyldiphosphate => trans,trans,cis-Geranylgeranyl diphosphate + PPi + H+ in the cytosol. Farnesyl Diphosphate:Isopentenyl Diphosphate Farnesyl Cistransferase (EC 2.5.1.-), no gene assigned.
Subsystem: rubber biosynthesis

- ATP + NH3 + L-Aspartate => PPi + AMP + 2 H+ + L-Asparagine in the cytosol. Asparagine Synthetase (EC 6.3.1.1, 6.3.5.4), no gene assigned.
Subsystem: L-asparagine biosynthesis II

- Undecaprenyl diphospho N-acetyl-glucosamine + UDP-N-acetyl-D-mannosamine <=> N-Acetyl-beta-D-mannosaminyl-1,4-N-acetyl-D- glucosaminyldiphosphoundecaprenol + UDP in the cytosol. Udp-N-Acetyl-D-Mannosamine:N-Acetyl-Beta-D-Glucosaminyldiphosphoundecaprenol Beta-1,4-N-Acetylmannosaminyltransferase (EC 2.4.1.187), no gene assigned.
Subsystem: poly(ribitol phosphate) wall teichoic acid biosynthesis I (B. subtilis)

- 2 Fe2+ [extracellular] <=> 2 Fe2+ [cytosol]. RXN-9458.ce, no gene assigned.
Subsystem: iron reduction and absorption

- 3 H2O + H+ + Isobutyryl-CoA + 2 Malonyl-acyl-carrierprotein- <=> (E)-8-methyl-6-nonenoate + 4 O2 + CoA + 2 ACP in the cytosol. RXN-8926, no gene assigned.
- 9 NADPH + 8 H+ + Isobutyryl-CoA + 2 Malonyl-acyl-carrierprotein- <=> 5 H2O + 9 NADP + CoA + 2 ACP + (E)-8-methyl-6-nonenoate in the cytosol. rxn41088_c, no gene assigned.
Subsystem: capsaicin biosynthesis

- 2 NO <=> O2 + N2 in the cytosol. R09996, no gene assigned.
Subsystem: nitrite-dependent anaerobic methane oxidation

- 2 Oxidized-ferredoxins + NAD + 2 H2 <=> 2 Reduced-ferredoxins + NADH + 3 H+ in the cytosol. bifurcating [FeFe] hydrogenase (EC 1.12.1.4), no gene assigned.
Subsystem: hydrogen production I

- 2 H2O + NH3 + 6 Oxidized-ferredoxins <=> 7 H+ + Nitrite + 6 Reduced-ferredoxins in the cytosol. Ferredoxin-Nitrite Reductase (EC 1.7.7.1), no gene assigned.
Subsystem: nitrate reduction II (assimilatory)